One subsystem of Result_E_coli_K12_iJO1366 (ankueken/SCC), a genome-scale metabolic model of Escherichia coli str. K-12 substr. MG1655: 14 reactions and 22 genes.

1. fumarate reductase, EC 1.3.99.1
   2-Demethylmenaquinol 8 + Fumarate -> 2-Demethylmenaquinone 8 + Succinate  (cytosol)
   Genes: frdD [b4151] and frdC [b4152] and frdB [b4153] and frdA [b4154]

2. succinyl-CoA synthetase (ADP-forming), EC 6.2.1.5
   ATP + CoA + Succinate <-> ADP + Phosphate + Succinyl-CoA  (cytosol)
   Genes: sucC [b0728] and sucD [b0729]

3. fumarase, EC 4.2.1.2
   Fumarate + H2O <-> L-Malate  (cytosol)
   Genes: fumA [b1612] or fumB [b4122] or fumC [b1611]

4. malate dehydrogenase, EC 1.1.1.37
   L-Malate + NAD+ <-> H+ + NADH + Oxaloacetate  (cytosol)
   Genes: mdh [b3236]

5. citrate synthase, EC 2.3.3.1, 2.3.3.16, 2.3.3.3
   Acetyl-CoA + H2O + Oxaloacetate -> Citrate + CoA + H+  (cytosol)
   Genes: gltA [b0720]

6. aconitase (half-reaction A, Citrate hydro-lyase), EC 4.2.1.3
   Citrate <-> cis-Aconitate + H2O  (cytosol)
   Genes: acnB [b0118] or acnA [b1276]

7. aconitase (half-reaction B, Isocitrate hydro-lyase), EC 4.2.1.3
   cis-Aconitate + H2O <-> Isocitrate  (cytosol)
   Genes: acnB [b0118] or acnA [b1276]

8. isocitrate dehydrogenase (NADP), EC 1.1.1.42
   Isocitrate + NADP+ <-> 2-Oxoglutarate + CO2 + NADPH  (cytosol)
   Genes: icd [b1136]

9. 2-Oxogluterate dehydrogenase, EC 1.2.1.52, 1.2.4.2, 1.8.1.4
   2-Oxoglutarate + CoA + NAD+ -> CO2 + NADH + Succinyl-CoA  (cytosol)
   Genes: lpd [b0116] and sucA [b0726] and sucB [b0727]

10. Citrate lyase, EC 4.1.3.6
   Citrate -> Acetate + Oxaloacetate  (cytosol)
   Genes: (citF [b0615] and citE [b0616] and citD [b0617]) and citX [b0614]

11. malate oxidase, EC 1.1.3.3
   L-Malate + O2 <-> Hydrogen peroxide + Oxaloacetate  (cytosol)

12. Malate dehydrogenase (ubiquinone 8 as acceptor), EC 1.1.99.16
   L-Malate + Ubiquinone-8 -> Oxaloacetate + Ubiquinol-8  (cytosol)
   Genes: mqo [b2210]

13. Malate dehydrogenase (menaquinone 8 as acceptor), EC 1.1.99.16
   L-Malate + Menaquinone 8 -> Menaquinol 8 + Oxaloacetate  (cytosol)
   Genes: mqo [b2210]

14. fumarate reductase, EC 1.3.99.1
   Fumarate + Menaquinol 8 -> Menaquinone 8 + Succinate  (cytosol)
   Genes: frdD [b4151] and frdC [b4152] and frdB [b4153] and frdA [b4154]

Genes: acnB, acnA, lpd, sucA, sucB, citF, citE, citD, citX, gltA, frdD, frdC, frdB, frdA, fumA, fumB, fumC, icd, mdh, mqo, sucC, sucD

Subsystem: Citric Acid Cycle